Pathway: Fructose and mannose metabolism - Chryseobacterium sp. T16E-39
KEGG pathway chry00051
Organism: Chryseobacterium sp. T16E-39 (Prokaryotes > Bacteria > Bacteroidota > Chryseobacterium)
Genes are placed on KEGG's reference pathway by orthology. The organism may not use every step.
Class: Metabolism > Carbohydrate metabolism

GDP-Man biosynthesis, Fru-6P => GDP-Man (module M01000, complete in this genome)
(1) D-Fructose 6-phosphate <=> D-Mannose 6-phosphate. D-Mannose 6-phosphate <=> D-Fructose 6-phosphate (R00772, EC 5.3.1.8). Catalysed by mannose-6-phosphate isomerase: CEY12_15650.
(2) D-Mannose 6-phosphate <=> D-Mannose 1-phosphate (R01818, EC 5.4.2.8). Catalysed by phosphomannomutase: glmM (CEY12_14290).
(3) D-Mannose 1-phosphate => GDP-mannose. GTP + D-Mannose 1-phosphate <=> Diphosphate + GDP-mannose (R00885, EC 2.7.7.13). Catalysed by mannose-1-phosphate guanylyltransferase: CEY12_14755.

Further reactions
* D-Fructose => D-Fructose 6-phosphate. ATP + D-Fructose <=> ADP + D-Fructose 6-phosphate (R00760, EC 2.7.1.4). Catalysed by fructokinase: CEY12_02280.
* D-Fructose 6-phosphate => D-Fructose 1,6-bisphosphate. ATP + D-Fructose 6-phosphate <=> ADP + D-Fructose 1,6-bisphosphate (R00756, EC 2.7.1.11). Catalysed by 6-phosphofructokinase 1: pfkA (CEY12_10955).
* D-Fructose 1,6-bisphosphate => D-Fructose 6-phosphate. D-Fructose 1,6-bisphosphate + H2O <=> D-Fructose 6-phosphate + Orthophosphate (R00762, EC 3.1.3.11). Catalysed by fructose-1,6-bisphosphatase I: CEY12_08625.
* D-Fructose 1,6-bisphosphate <=> D-Glyceraldehyde 3-phosphate. D-Fructose 1,6-bisphosphate <=> Glycerone phosphate + D-Glyceraldehyde 3-phosphate (R01068, EC 4.1.2.13). Catalysed by fructose-bisphosphate aldolase, class II: fbaA (CEY12_14830).
* D-Glyceraldehyde 3-phosphate <=> Glycerone phosphate (R01015, EC 5.3.1.1). Catalysed by triosephosphate isomerase (TIM): CEY12_21025.
* D-Fructose 1-phosphate <=> Glycerone phosphate + D-Glyceraldehyde (R02568, EC 4.1.2.13). Catalysed by fructose-bisphosphate aldolase, class II: fbaA.
* D-Allose 6-phosphate <=> D-Allulose 6-phosphate (R09030, EC 5.3.1.6). Catalysed by ribose 5-phosphate isomerase B: rpiB (CEY12_14505).
* L-Fucose => L-Fucono-1,5-lactone. L-Fucose + NAD+ <=> L-Fucono-1,5-lactone + NADH + H+ (R08926, EC 1.1.1.122). Catalysed by D-threo-aldose 1-dehydrogenase: CEY12_03770.
* Mannitol <=> D-Fructose. Mannitol + NAD+ <=> D-Fructose + NADH + H+ (R00868, EC 1.1.1.67). Catalysed by mannitol 2-dehydrogenase: CEY12_07395.
* D-Mannitol 1-phosphate <=> Mannitol. D-Mannitol 1-phosphate + H2O <=> Mannitol + Orthophosphate (R02167, EC 3.1.3.22). Catalysed by mannitol-1-/sugar-/sorbitol-6-/2-deoxyglucose-6-phosphatase: CEY12_19100.

Modules complete in this genome
* GDP-Man biosynthesis, Fru-6P => GDP-Man (M01000)
